# Phosphatidylcholine Biosynthesis PC(14:1(9Z)/14:1(9Z)) (SMP0086760, PW087779)

Organism: Rattus norvegicus
Category: Metabolite Pathway / Metabolic
Propagated by homology from PW015117

## Description
Phosphatidylcholines (PC) are a class of phospholipids that incorporate a phosphocholine headgroup into a diacylglycerol backbone. They are the most abundant phospholipid in eukaryotic cell membranes and has both structural and signalling roles. In eukaryotes, there exist two phosphatidylcholine biosynthesis pathways: the Kennedy pathway and the methylation pathway. The Kennedy pathway begins with the direct phosphorylation of free choline into phosphocholine followed by conversion into CDP-choline and subsequently phosphatidylcholine. It is the major synthesis route in animals. The methylation pathway involves the 3 successive methylations of phosphatidylethanolamine to form phosphatidylcholine. The first reaction of the Kennedy pathway involves the cytosol-localized enzyme choline/ethanolamine kinase catalyzing the conversion of choline into phosphocholine. Second, choline-phosphate cytidylyltransferase, localized to the endoplasmic reticulum membrane, catalyzes the conversion of phosphocholine to CDP-choline. Last, choline/ethanolaminephosphotransferase catalyzes phosphatidylcholine biosynthesis from CDP-choline. It requires either magnesium or manganese ions as cofactors. A parallel Kennedy pathway forms phosphatidylethanolamine from ethanolamine - the only difference being a different enzyme, ethanolamine-phosphate cytidylyltransferase, catalyzing the second step. Phosphatidylethanolamine is also synthesized from phosphatidylserine in the mitochondrial membrane by phosphatidylserine decarboxylase. Phosphatidylethanolamine funnels into the methylation pathway in which phosphatidylethanolamine N-methyltransferase (PEMT) then catalyzes three sequential N-methylation steps to convert phosphatidylethanolamine to phosphatidylcholine. PEMT uses S-adenosyl-L-methionine as a methyl donor.

## Reactions
1. PS(14:1(9Z)/14:1(9Z)) => PE(14:1(9Z)/14:1(9Z)) + Carbon dioxide; catalyst: Phosphatidylserine decarboxylase proenzyme, mitochondrial (Pisd)
2. Transport: PE(14:1(9Z)/14:1(9Z)) [Endoplasmic Reticulum Membrane] => PE(14:1(9Z)/14:1(9Z)) [Mitochondrial membrane]
3. Transport: PE(14:1(9Z)/14:1(9Z)) [Mitochondrial Inner Membrane] => PE(14:1(9Z)/14:1(9Z)) [Mitochondrial membrane]
4. PE(14:1(9Z)/14:1(9Z)) + S-Adenosylmethionine => S-Adenosylhomocysteine + PE-NMe(14:1(9Z)/14:1(9Z)); catalyst: Phosphatidylethanolamine N-methyltransferase (Pemt)
5. PE-NMe(14:1(9Z)/14:1(9Z)) + S-Adenosylmethionine => S-Adenosylhomocysteine + PE-NMe2(14:1(9Z)/14:1(9Z)); catalyst: Phosphatidylethanolamine N-methyltransferase (Pemt); EC 2.1.1.71
6. PE-NMe2(14:1(9Z)/14:1(9Z)) + S-Adenosylmethionine => S-Adenosylhomocysteine + PC(14:1(9Z)/14:1(9Z)); catalyst: Phosphatidylethanolamine N-methyltransferase (Pemt); EC 2.1.1.71
7. Transport: PC(14:1(9Z)/14:1(9Z)) [Endoplasmic Reticulum Membrane] => PC(14:1(9Z)/14:1(9Z)) [Mitochondrial membrane]
8. Ethanolamine + Adenosine triphosphate => Adenosine diphosphate + Hydrogen Ion + O-Phosphoethanolamine; catalyst: Choline/ethanolamine kinase (Chka); EC 2.7.1.82
9. Cytidine triphosphate + O-Phosphoethanolamine => CDP-Ethanolamine + Pyrophosphate; catalyst: Ethanolamine-phosphate cytidylyltransferase (Pcyt2); EC 2.7.7.14
10. CDP-Ethanolamine + DG(14:1(9Z)/14:1(9Z)/0:0) => Cytidine monophosphate + PE(14:1(9Z)/14:1(9Z)); catalyst: Cholinephosphotransferase 1 (Chpt1)
11. Choline + Adenosine triphosphate => Adenosine diphosphate + Phosphorylcholine; catalyst: Choline/ethanolamine kinase (Chka)
12. Cytidine triphosphate + Phosphorylcholine => CDP-Choline + Pyrophosphate; catalyst: Choline-phosphate cytidylyltransferase (Pcyt1a); EC 2.7.7.15
13. DG(14:1(9Z)/14:1(9Z)/0:0) + CDP-Choline => Cytidine monophosphate + PC(14:1(9Z)/14:1(9Z)) + Hydrogen Ion; catalyst: Cholinephosphotransferase 1 (Chpt1)

## Proteins
Phosphatidylethanolamine N-methyltransferase (Pemt, Q08388); Phosphatidylserine decarboxylase proenzyme, mitochondrial (Pisd, D3ZAW2); Choline-phosphate cytidylyltransferase A (Pcyt1a, P19836); Ethanolamine-phosphate cytidylyltransferase (Pcyt2, O88637); Choline kinase alpha (Chka, Q01134); Cholinephosphotransferase 1 (Chpt1, Q66H21)

## Metabolites
Adenosine diphosphate; Adenosine triphosphate; CDP-Choline; CDP-Ethanolamine; Carbon dioxide; Choline; Cytidine monophosphate; Cytidine triphosphate; DG(14:1(9Z)/14:1(9Z)/0:0); Ethanolamine; Hydrogen Ion; O-Phosphoethanolamine; PC(14:1(9Z)/14:1(9Z)); PE(14:1(9Z)/14:1(9Z)); PE-NMe(14:1(9Z)/14:1(9Z)); PE-NMe2(14:1(9Z)/14:1(9Z)); PS(14:1(9Z)/14:1(9Z)); Phosphorylcholine; Pyrophosphate; S-Adenosylhomocysteine; S-Adenosylmethionine

## References
PMID 10493918, PMID 15489334, PMID 22673903, PMID 2166941, PMID 8381041